One subsystem of KBase model GCF_000233435.1, a genome-scale metabolic model of Blattabacterium sp. (Mastotermes darwiniensis) str. MADAR: 9 reactions and 4 genes.
The model file names no subsystems; reactions are grouped by the subsystem or pathway that their identifiers have in BiGG, VMH, KEGG or MetaCyc, so a group may be only a fragment of its pathway.

1. N-Ribosylnicotinamide:orthophosphate ribosyltransferase, EC 2.4.2.1
   Phosphate + N-Ribosylnicotinamide <=> H+ + Nicotinamide + Ribose 1-phosphate  (cytosol)
   Genes: MADAR_RS00545

2. Nicotinate D-ribonucleoside:orthophosphate ribosyltransferase, EC 2.4.2.1
   Phosphate + Nicotinate D-ribonucleoside <=> H+ + Niacin + Ribose 1-phosphate  (cytosol)
   Genes: MADAR_RS00545

3. Nicotinate D-ribonucleotide:diphosphate phosphoribosyltransferase, EC 2.4.2.11
   PPi + Nicotinate ribonucleotide <=> PRPP + Niacin  (cytosol)
   Genes: MADAR_RS02005

4. Nicotinate-nucleotide:pyrophosphate phosphoribosyltransferase (carboxylating), EC 2.4.2.19
   H+ + PRPP + Quinolinate => CO2 + PPi + Nicotinate ribonucleotide  (cytosol)

5. ATP:nicotinamide-nucleotide adenylyltransferase, EC 2.7.7.1, 2.7.7.18
   ATP + Nicotinate ribonucleotide => PPi + Deamido-NAD  (cytosol)

6. deamido-NAD+:ammonia ligase (AMP-forming), EC 6.3.1.5, 6.3.5.1
   ATP + NH3 + Deamido-NAD => NAD + PPi + AMP + 2 H+  (cytosol)
   Genes: MADAR_RS01420

7. ATP:NAD+ 2'-phosphotransferase, EC 2.7.1.23
   ATP + NAD <=> NADP + ADP + H+  (cytosol)
   Genes: MADAR_RS02595

8. L-aspartate:oxygen oxidoreductase, EC 1.4.3.16
   O2 + L-Aspartate => H2O2 + H+ + Iminoaspartate  (cytosol)

9. glycerone phosphate:iminosuccinate alkyltransferase (cyclizing), EC 2.5.1.72
   Glycerone-phosphate + Iminoaspartate => 2 H2O + Phosphate + Quinolinate  (cytosol)

Subsystem: Nicotinate and nicotinamide metabolism